pyrimidine deoxyribonucleotides de novo biosynthesis I in Flagellimonas algicola
Subsystem of Allomuricauda_algicola (AuReMe/HoloInteract), a genome-scale metabolic model of Flagellimonas algicola. It holds 7 reactions and 8 genes.

reaction | equation | compartment | EC | gene rule | PMID
ribonucleotide-diphosphate reductase subunit beta | CDP + a reduced thioredoxin => dCDP + an oxidized thioredoxin + H2O | cytosol | - | (FGG15_RS11885) or (FGG15_RS11880) | -
nucleoside-diphosphate kinase | ATP + dCDP => ADP + dCTP | cytosol | - | FGG15_RS06010 | -
nucleoside-diphosphate kinase | ATP + dTDP => dTTP + ADP | cytosol | - | FGG15_RS06010 | -
ribonucleotide-diphosphate reductase subunit beta | UDP + a reduced thioredoxin => dUDP + an oxidized thioredoxin + H2O | cytosol | - | (FGG15_RS11885) or (FGG15_RS11880) | -
nucleoside-diphosphate kinase | ATP + dUDP => ADP + dUTP | cytosol | - | FGG15_RS06010 | -
dUTP diphosphatase | dUTP + H2O => H+ + dUMP + diphosphate | cytosol | - | (FGG15_RS04825) or (FGG15_RS12555) or (FGG15_RS06465) | -
thymidylate synthase | a 5,10-methylenetetrahydrofolate + dUMP => dTMP + a 7,8-dihydrofolate | cytosol | - | (FGG15_RS17350) or (FGG15_RS11485) | -

Genes: FGG15_RS11885, FGG15_RS11880, FGG15_RS06010, FGG15_RS04825, FGG15_RS12555, FGG15_RS06465, FGG15_RS17350, FGG15_RS11485